KBase model GCF_000233715.2: Glycolysis / Gluconeogenesis
Organism: Desulfoscipio gibsoniae DSM 7213
17 reactions and 32 genes.
The model file names no subsystems; reactions are grouped by the subsystem or pathway that their identifiers have in BiGG, VMH, KEGG or MetaCyc, so a group may be only a fragment of its pathway.

reaction | equation | compartment | EC | gene rule | PMID
rxn00247_c0: ATP:oxaloacetate carboxy-lyase (transphosphorylating;phosphoenolpyruvate-forming) | ATP + Oxaloacetate <=> ADP + CO2 + Phosphoenolpyruvate | cytosol | 4.1.1.49 | DESGI_RS11110 | -
rxn00148_c0: ATP:pyruvate 2-O-phosphotransferase | ATP + Pyruvate <=> ADP + Phosphoenolpyruvate + H+ | cytosol | 2.7.1.40 | DESGI_RS11630 | -
rxn00459_c0: 2-phospho-D-glycerate hydro-lyase (phosphoenolpyruvate-forming) | 2-Phospho-D-glycerate <=> H2O + Phosphoenolpyruvate | cytosol | 4.2.1.11 | DESGI_RS20400 | -
rxn00781_c0: D-Glyceraldehyde-3-phosphate:NAD+ oxidoreductase(phosphorylating) | NAD + Phosphate + Glyceraldehyde3-phosphate <=> NADH + H+ + 1,3-Bisphospho-D-glycerate | cytosol | 1.2.1.12, 1.2.1.59 | DESGI_RS20420 and DESGI_RS15855 | -
rxn01100_c0: ATP:3-phospho-D-glycerate 1-phosphotransferase | ATP + 3-Phosphoglycerate <=> ADP + 1,3-Bisphospho-D-glycerate | cytosol | 2.7.2.3 | DESGI_RS20415 | -
rxn01103_c0: 3-Phospho-D-glyceroyl phosphate phosphohydrolase | H2O + 1,3-Bisphospho-D-glycerate => Phosphate + H+ + 3-Phosphoglycerate | cytosol | 3.6.1.7 | DESGI_RS13000 | -
rxn01106_c0: 2-Phospho-D-glycerate 2,3-phosphomutase | 2-Phospho-D-glycerate <=> 3-Phosphoglycerate | cytosol | 5.4.2.1, 5.4.2.11, 5.4.2.12 | DESGI_RS20405 | -
rxn00747_c0: D-glyceraldehyde-3-phosphate aldose-ketose-isomerase | Glyceraldehyde3-phosphate <=> Glycerone-phosphate | cytosol | 5.3.1.1 | DESGI_RS20410 | -
rxn01169_c0: ATP:beta-D-glucose 6-phosphotransferase | ATP + beta-D-Glucose <=> ADP + H+ + beta-D-Glucose 6-phosphate | cytosol | 2.7.1.1, 2.7.1.2 | DESGI_RS12630 | -
rxn02380_c0: beta-D-Glucose 6-phosphate ketol-isomerase | beta-D-Glucose 6-phosphate <=> D-fructose-6-phosphate | cytosol | 5.3.1.9 | DESGI_RS20465 | -
rxn01977_c0: alpha-D-Glucose 6-phosphate ketol-isomerase | D-glucose-6-phosphate <=> beta-D-Glucose 6-phosphate | cytosol | 5.1.3.15, 5.3.1.9 | DESGI_RS20465 | -
rxn00543_c0: Ethanol:NAD+ oxidoreductase | NAD + Ethanol <=> NADH + H+ + Acetaldehyde | cytosol | 1.1.1.1, 1.1.1.71 | DESGI_RS04275 and DESGI_RS09365 and DESGI_RS07050 and DESGI_RS14460 and DESGI_RS03305 and DESGI_RS02495 and DESGI_RS04740 and DESGI_RS14475 | -
rxn00175_c0: Acetate:CoA ligase (AMP-forming) | ATP + CoA + Acetate <=> PPi + AMP + Acetyl-CoA + H+ | cytosol | 6.2.1.1 | DESGI_RS13525 and DESGI_RS10160 and DESGI_RS12880 and DESGI_RS09125 | -
rxn01871_c0: acetyl-CoA:enzyme N6-(dihydrolipoyl)lysine S-acetyltransferase | Acetyl-CoA + Dihydrolipoamide <=> CoA + S-Acetyldihydrolipoamide | cytosol | 2.3.1.12 | DESGI_RS19865 | -
rxn02342_c0: 2-(alpha-Hydroxyethyl)thiamine diphosphate:lipoamide | Lipoamide + 2-Hydroxyethyl-ThPP <=> TPP + S-Acetyldihydrolipoamide | cytosol | 1.2.4.1 | DESGI_RS03515 and DESGI_RS03520 | -
rxn00011_c0: pyruvate:thiamin diphosphate acetaldehydetransferase (decarboxylating) | Pyruvate + TPP + H+ => CO2 + 2-Hydroxyethyl-ThPP | cytosol | 1.2.4.1, 2.2.1.6, 4.1.1.1 | (DESGI_RS11240 and DESGI_RS02805 and DESGI_RS14150 and DESGI_RS02810 and DESGI_RS16260 and DESGI_RS02820) or (DESGI_RS03515 and DESGI_RS03520) | -
rxn00704_c0: alpha-D-Glucose 1-phosphate 1,6-phosphomutase | D-glucose-6-phosphate => Glucose-1-phosphate | cytosol | 5.4.2.2, 5.4.2.5 | - | -

Genes: DESGI_RS11110, DESGI_RS03515, DESGI_RS03520, DESGI_RS11630, DESGI_RS20420, DESGI_RS15855, DESGI_RS20465, DESGI_RS20410, DESGI_RS19865, DESGI_RS12630, DESGI_RS20415, DESGI_RS20405, DESGI_RS13000, DESGI_RS04275, DESGI_RS09365, DESGI_RS07050, DESGI_RS14460, DESGI_RS03305, DESGI_RS02495, DESGI_RS04740, DESGI_RS14475, DESGI_RS11240, DESGI_RS02805, DESGI_RS14150, DESGI_RS02810, DESGI_RS16260, DESGI_RS02820, DESGI_RS20400, DESGI_RS13525, DESGI_RS10160, DESGI_RS12880, DESGI_RS09125